Xylene degradation in Limosilactobacillus fermentum
Subsystem of 1613.511 (emmamglass/ProbioticsAndWomensHealth), a genome-scale metabolic model of Limosilactobacillus fermentum. It holds 7 reactions and 5 genes.
The model file names no subsystems; reactions are grouped by the subsystem or pathway that their identifiers have in BiGG, VMH, KEGG or MetaCyc, so a group may be only a fragment of its pathway.
Identifiers like lfe:LAF_0797 are KEGG genes, often of other species, which seem to stand in for this genome's matching genes.

reaction | equation | compartment | EC | gene rule | PMID
rxn03594_c: 4-Methylbenzyl alcohol:NAD+ oxidoreductase | 4-Tolylcarbinol + NAD <-> p-Tolualdehyde + NADH + H+ | cytosol | 1.1.1.90 | lfe:LAF_0797 or lff:LBFF_1039 | -
rxn03650_c: rxn03650 | 2-Methylbenzyl alcohol + NAD <-> o-Tolualdehyde + NADH + H+ | cytosol | 1.1.1.90 | lfe:LAF_0797 or lff:LBFF_1039 | -
rxn03649_c: Benzyl alcohol dehydrogenase | 3-methylbenzylalcohol + NAD <-> m-Tolualdehyde + NADH + H+ | cytosol | 1.1.1.90 | lfe:LAF_0797 or lff:LBFF_1039 | -
rxn03607_c: 4-Methylcatechol:oxygen 2,3-oxidoreductase(decyclizing) | 4-Methylcatechol + O2 -> 2-Hydroxy-5-methyl-cis,cis-muconic semialdehyde + H+ | cytosol | 1.13.11.2 | mmai:sS8_2508 | -
rxn04096_c: 2-Hydroxy-5-methyl-cis,cis-muconic-semialdehyde formylhydrolase | H2O + 2-Hydroxy-5-methyl-cis,cis-muconic semialdehyde -> 2-Hydroxy-cis-hex-2,4-dienoate + Formate + H+ | cytosol | 3.7.1.9 | rbu:PG1C_11270 | -
rxn02861_c: 3-Methylcatechol:oxygen 2,3-oxidoreductase(decyclizing) | 3-Methylcatechol + O2 -> 2-Hydroxy-6-oxo-hept-2,4-dienoate + H+ | cytosol | 1.13.11.2 | mmai:sS8_2508 | -
rxn03690_c: 2-Hydroxy-5-Methyl-Cis,Cis-Muconate 2-Oxo-5-Methyl-Cis-Muconate Isomerase | 2-Hydroxy-5-methyl-cis,cis-muconate <-> 2-Oxo-5-methyl-cis-muconate | cytosol | 5.3.2.- | lff:LBFF_1232 | -

Genes: lfe:LAF_0797, lff:LBFF_1039, mmai:sS8_2508, rbu:PG1C_11270, lff:LBFF_1232